E. coli iJR904 (bioasp/meneco-pp): Glycerophospholipid metabolism (part 2 of 2)
Organism: an organism or community that the file does not name
227 reactions.
The model file names no subsystems; reactions are grouped by the subsystem or pathway that their identifiers have in BiGG, VMH, KEGG or MetaCyc, so a group may be only a fragment of its pathway.

116. 2-acyl-glycerophospho-glycerol acyltransferase (n-C18:0) (2AGPGAT180)
   2-Acyl-sn-glycero-3-phosphoglycerol (n-C18:0) + ATP C10H12N5O13P3 + Octadecanoate (n-C18:0) → Phosphatidylglycerol (dioctadecanoyl, n-C18:0) + Diphosphate + AMP C10H12N5O7P  (cytosol)

117. Lysophospholipase L2 (2-acylglycerophosphotidate, n-C18:1) (LPLIPAL2A181)
   2-octadec-11-enoyl-sn-glycerol 3-phosphate + H2O → 2 H+ + Octadecenoate (n-C18:1) + Glycerol 3-phosphate  (cytosol)

118. 2-acyl-glycerophospho-ethanolamine acyltransferase (n-C18:1) (2AGPEAT181)
   2-Acyl-sn-glycero-3-phosphoethanolamine (n-C18:1) + ATP C10H12N5O13P3 + Octadecenoate (n-C18:1) → Phosphatidylethanolamine (dioctadec-11-enoyl, n-C18:1) + Diphosphate + AMP C10H12N5O7P  (cytosol)

119. 2-acyl-glycerophospho-glycerol acyltransferase (n-C18:1) (2AGPGAT181)
   2-Acyl-sn-glycero-3-phosphoglycerol (n-C18:1) + ATP C10H12N5O13P3 + Octadecenoate (n-C18:1) → Diphosphate + Phosphatidylglycerol (dioctadec-11-enoyl, n-C18:1) + AMP C10H12N5O7P  (cytosol)

120. Lysophospholipase L2 (2-acylglycerophosphoethanolamine, n-C12:0) (LPLIPAL2E120)
   2-Acyl-sn-glycero-3-phosphoethanolamine (n-C12:0) + H2O → Sn-Glycero-3-phosphoethanolamine + Dodecanoate (n-C12:0) + H+  (cytosol)

121. Lysophospholipase L2 (2-acylglycerophosphoethanolamine, n-C14:0) (LPLIPAL2E140)
   2-Acyl-sn-glycero-3-phosphoethanolamine (n-C14:0) + H2O → Sn-Glycero-3-phosphoethanolamine + H+ + Tetradecanoate (n-C14:0)  (cytosol)

122. Lysophospholipase L2 (2-acylglycerophosphoethanolamine, n-C14:1) (LPLIPAL2E141)
   2-Acyl-sn-glycero-3-phosphoethanolamine (n-C14:1) + H2O → Sn-Glycero-3-phosphoethanolamine + H+ + Tetradecenoate (n-C14:1)  (cytosol)

123. Lysophospholipase L2 (2-acylglycerophosphoethanolamine, n-C16:0) (LPLIPAL2E160), EC 3.1.1.5
   2-Acyl-sn-glycero-3-phosphoethanolamine (n-C16:0) + H2O → Sn-Glycero-3-phosphoethanolamine + H+ + Hexadecanoate (n-C16:0)  (cytosol)

124. Lysophospholipase L2 (2-acylglycerophosphoethanolamine, n-C16:1) (LPLIPAL2E161)
   2-Acyl-sn-glycero-3-phosphoethanolamine (n-C16:1) + H2O → Sn-Glycero-3-phosphoethanolamine + H+ + Hexadecenoate (n-C16:1)  (cytosol)

125. Lysophospholipase L2 (2-acylglycerophosphoethanolamine, n-C18:0) (LPLIPAL2E180), EC 3.1.1.5
   2-Acyl-sn-glycero-3-phosphoethanolamine (n-C18:0) + H2O → Sn-Glycero-3-phosphoethanolamine + H+ + Octadecanoate (n-C18:0)  (cytosol)

126. Lysophospholipase L2 (2-acylglycerophosphoethanolamine, n-C18:1) (LPLIPAL2E181)
   2-Acyl-sn-glycero-3-phosphoethanolamine (n-C18:1) + H2O → Sn-Glycero-3-phosphoethanolamine + H+ + Octadecenoate (n-C18:1)  (cytosol)

127. Lysophospholipase L2 (2-acylglycerophosphoglycerol, n-C12:0) (LPLIPAL2G120)
   2-Acyl-sn-glycero-3-phosphoglycerol (n-C12:0) + H2O → Dodecanoate (n-C12:0) + H+ + Glycerophosphoglycerol  (cytosol)

128. Lysophospholipase L2 (2-acylglycerophosphoglycerol, n-C14:0) (LPLIPAL2G140)
   2-Acyl-sn-glycero-3-phosphoglycerol (n-C14:0) + H2O → H+ + Glycerophosphoglycerol + Tetradecanoate (n-C14:0)  (cytosol)

129. Lysophospholipase L2 (2-acylglycerophosphoglycerol, n-C14:1) (LPLIPAL2G141)
   2-Acyl-sn-glycero-3-phosphoglycerol (n-C14:1) + H2O → H+ + Glycerophosphoglycerol + Tetradecenoate (n-C14:1)  (cytosol)

130. Lysophospholipase L2 (2-acylglycerophosphoglycerol, n-C16:0) (LPLIPAL2G160)
   2-Acyl-sn-glycero-3-phosphoglycerol (n-C16:0) + H2O → H+ + Glycerophosphoglycerol + Hexadecanoate (n-C16:0)  (cytosol)

131. Lysophospholipase L2 (2-acylglycerophosphoglycerol, n-C16:1) (LPLIPAL2G161)
   2-Acyl-sn-glycero-3-phosphoglycerol (n-C16:1) + H2O → H+ + Hexadecenoate (n-C16:1) + Glycerophosphoglycerol  (cytosol)

132. Lysophospholipase L2 (2-acylglycerophosphoglycerol, n-C18:0) (LPLIPAL2G180)
   2-Acyl-sn-glycero-3-phosphoglycerol (n-C18:0) + H2O → H+ + Octadecanoate (n-C18:0) + Glycerophosphoglycerol  (cytosol)

133. Lysophospholipase L2 (2-acylglycerophosphoglycerol, n-C18:1) (LPLIPAL2G181)
   2-Acyl-sn-glycero-3-phosphoglycerol (n-C18:1) + H2O → H+ + Glycerophosphoglycerol + Octadecenoate (n-C18:1)  (cytosol)

134. Phosphatidylglycerol phosphate phosphatase (periplasm, n-C14:0) (PGPP120pp), EC 3.1.3.27
   H2O + Phosphatidylglycerophosphate (didodecanoyl, n-C12:0) → Phosphatidylglycerol (didodecanoyl, n-C12:0) + Phosphate  (periplasm)

135. Cardiolipin synthase (periplasmic, n-C12:0) (CLPNS120pp)
   2 Phosphatidylglycerol (didodecanoyl, n-C12:0) ⇌ Glycerol + Cardiolipin (tetradodecanoyl, n-C12:0)  (periplasm)

136. Cardiolipin hydrolase (periplasm, n-C12:0) (CLPNH120pp)
   Cardiolipin (tetradodecanoyl, n-C12:0) + H2O → Phosphatidylglycerol (didodecanoyl, n-C12:0) + 1,2-didodecanoyl-sn-glycerol 3-phosphate + H+  (periplasm)

137. Phosphatidate phosphatase (periplasmic, n-C12:0) (PAPA120pp)
   H2O + 1,2-didodecanoyl-sn-glycerol 3-phosphate → 1,2-Diacyl-sn-glycerol (didodecanoyl, n-C12:0) + Phosphate  (periplasm)

138. Phospholipase A1 (phosphatidate, n-C12:0) (periplasm) (PLIPA1A120pp), EC 3.1.1.32
   H2O + 1,2-didodecanoyl-sn-glycerol 3-phosphate → Dodecanoate (n-C12:0) + 2-dodecanoyl-sn-glycerol 3-phosphate  (periplasm)

139. Phospholipase A2 (phosphatidate, n-C12:0) (periplasm) (PLIPA2A120pp), EC 3.1.1.4
   H2O + 1,2-didodecanoyl-sn-glycerol 3-phosphate → Dodecanoate (n-C12:0) + 1-dodecanoyl-sn-glycerol 3-phosphate + H+  (periplasm)

140. Lysophospholipase L1 (2-acylglycerophosphotidate, n-C12:0) (periplasm) (LPLIPAL1A120pp), EC 3.1.1.5
   1-dodecanoyl-sn-glycerol 3-phosphate + H2O → Glycerol 3-phosphate + Dodecanoate (n-C12:0) + H+  (periplasm)

141. Phospholipase A1 (phosphatidylglycerol, n-C12:0) (periplasm) (PLIPA1G120pp)
   H2O + Phosphatidylglycerol (didodecanoyl, n-C12:0) → Dodecanoate (n-C12:0) + H+ + 2-Acyl-sn-glycero-3-phosphoglycerol (n-C12:0)  (periplasm)

142. Phospholipase A2 (phosphatidylglycerol, n-C12:0) (periplasm) (PLIPA2G120pp)
   H2O + Phosphatidylglycerol (didodecanoyl, n-C12:0) → 1-Acyl-sn-glycero-3-phosphoglycerol (n-C12:0) + Dodecanoate (n-C12:0) + H+  (periplasm)

143. Lysophospholipase L1 (2-acylglycerophosphoglycerol, n-C12:0) (periplasm) (LPLIPAL1G120pp)
   1-Acyl-sn-glycero-3-phosphoglycerol (n-C12:0) + H2O → Dodecanoate (n-C12:0) + H+ + Glycerophosphoglycerol  (periplasm)

144. Glycerophosphodiester phosphodiesterase (Glycerophosphoglycerol) (GPDDA4pp), EC 3.1.4.46
   Glycerophosphoglycerol + H2O → Glycerol 3-phosphate + Glycerol + H+  (periplasm)

145. Cardiolipin synthase (periplasmic, n-C14:0) (CLPNS140pp)
   2 Phosphatidylglycerol (ditetradecanoyl, n-C14:0) ⇌ Glycerol + Cardiolipin (tetratetradecanoyl, n-C14:0)  (periplasm)

146. Cardiolipin hydrolase (periplasm, n-C14:0) (CLPNH140pp)
   Cardiolipin (tetratetradecanoyl, n-C14:0) + H2O → Phosphatidylglycerol (ditetradecanoyl, n-C14:0) + 1,2-ditetradecanoyl-sn-glycerol 3-phosphate + H+  (periplasm)

147. Phosphatidate phosphatase (periplasmic, n-C14:0) (PAPA140pp)
   H2O + 1,2-ditetradecanoyl-sn-glycerol 3-phosphate → 1,2-Diacyl-sn-glycerol (ditetradecanoyl, n-C14:0) + Phosphate  (periplasm)

148. Phospholipase A1 (phosphatidate, n-C14:0) (periplasm) (PLIPA1A140pp), EC 3.1.1.32
   H2O + 1,2-ditetradecanoyl-sn-glycerol 3-phosphate → Tetradecanoate (n-C14:0) + 2-tetradecanoyl-sn-glycerol 3-phosphate  (periplasm)

149. Phospholipase A2 (phosphatidate, n-C14:0) (periplasm) (PLIPA2A140pp), EC 3.1.1.4
   H2O + 1,2-ditetradecanoyl-sn-glycerol 3-phosphate → Tetradecanoate (n-C14:0) + 1-tetradecanoyl-sn-glycerol 3-phosphate + H+  (periplasm)

150. Lysophospholipase L1 (2-acylglycerophosphotidate, n-C14:0) (periplasm) (LPLIPAL1A140pp), EC 3.1.1.5
   1-tetradecanoyl-sn-glycerol 3-phosphate + H2O → Tetradecanoate (n-C14:0) + Glycerol 3-phosphate + H+  (periplasm)

151. Phospholipase A1 (phosphatidylglycerol, n-C14:0) (periplasm) (PLIPA1G140pp)
   H2O + Phosphatidylglycerol (ditetradecanoyl, n-C14:0) → 2-Acyl-sn-glycero-3-phosphoglycerol (n-C14:0) + Tetradecanoate (n-C14:0) + H+  (periplasm)

152. Phospholipase A2 (phosphatidylglycerol, n-C14:0) (periplasm) (PLIPA2G140pp)
   H2O + Phosphatidylglycerol (ditetradecanoyl, n-C14:0) → Tetradecanoate (n-C14:0) + H+ + 1-Acyl-sn-glycero-3-phosphoglycerol (n-C14:0)  (periplasm)

153. Lysophospholipase L1 (2-acylglycerophosphoglycerol, n-C14:0) (periplasm) (LPLIPAL1G140pp)
   1-Acyl-sn-glycero-3-phosphoglycerol (n-C14:0) + H2O → Tetradecanoate (n-C14:0) + H+ + Glycerophosphoglycerol  (periplasm)

154. Cardiolipin synthase (periplasmic, n-C14:1) (CLPNS141pp)
   2 Phosphatidylglycerol (ditetradec-7-enoyl, n-C14:1) ⇌ Cardiolipin (tetratetradec-7-enoyl, n-C14:1) + Glycerol  (periplasm)

155. Cardiolipin hydrolase (periplasm, n-C14:1) (CLPNH141pp)
   Cardiolipin (tetratetradec-7-enoyl, n-C14:1) + H2O → Phosphatidylglycerol (ditetradec-7-enoyl, n-C14:1) + 1,2-ditetradec-7-enoyl-sn-glycerol 3-phosphate + H+  (periplasm)

156. Phosphatidate phosphatase (periplasmic, n-C14:1) (PAPA141pp)
   H2O + 1,2-ditetradec-7-enoyl-sn-glycerol 3-phosphate → Phosphate + 1,2-Diacyl-sn-glycerol (ditetradec-7-enoyl, n-C14:1)  (periplasm)

157. Phospholipase A1 (phosphatidate, n-C14:1) (periplasm) (PLIPA1A141pp), EC 3.1.1.32
   H2O + 1,2-ditetradec-7-enoyl-sn-glycerol 3-phosphate → 2-tetradec-7-enoyl-sn-glycerol 3-phosphate + Tetradecenoate (n-C14:1)  (periplasm)

158. Phospholipase A2 (phosphatidate, n-C14:1) (periplasm) (PLIPA2A141pp), EC 3.1.1.4
   H2O + 1,2-ditetradec-7-enoyl-sn-glycerol 3-phosphate → Tetradecenoate (n-C14:1) + 1-tetradec-7-enoyl-sn-glycerol 3-phosphate + H+  (periplasm)

159. Lysophospholipase L1 (2-acylglycerophosphotidate, n-C14:1) (periplasm) (LPLIPAL1A141pp), EC 3.1.1.5
   1-tetradec-7-enoyl-sn-glycerol 3-phosphate + H2O → Glycerol 3-phosphate + Tetradecenoate (n-C14:1) + H+  (periplasm)

160. Phospholipase A1 (phosphatidylglycerol, n-C14:1) (periplasm) (PLIPA1G141pp)
   H2O + Phosphatidylglycerol (ditetradec-7-enoyl, n-C14:1) → 2-Acyl-sn-glycero-3-phosphoglycerol (n-C14:1) + Tetradecenoate (n-C14:1) + H+  (periplasm)

161. Phospholipase A2 (phosphatidylglycerol, n-C14:1) (periplasm) (PLIPA2G141pp)
   H2O + Phosphatidylglycerol (ditetradec-7-enoyl, n-C14:1) → 1-Acyl-sn-glycero-3-phosphoglycerol (n-C14:1) + Tetradecenoate (n-C14:1) + H+  (periplasm)

162. Lysophospholipase L1 (2-acylglycerophosphoglycerol, n-C14:1) (periplasm) (LPLIPAL1G141pp)
   1-Acyl-sn-glycero-3-phosphoglycerol (n-C14:1) + H2O → Tetradecenoate (n-C14:1) + H+ + Glycerophosphoglycerol  (periplasm)

163. Cardiolipin synthase (periplasmic, n-C16:0) (CLPNS160pp)
   2 Phosphatidylglycerol (dihexadecanoyl, n-C16:0) ⇌ Cardiolipin (tetrahexadecanoyl, n-C16:0) + Glycerol  (periplasm)

164. Cardiolipin hydrolase (periplasm, n-C16:0) (CLPNH160pp)
   Cardiolipin (tetrahexadecanoyl, n-C16:0) + H2O → Phosphatidylglycerol (dihexadecanoyl, n-C16:0) + 1,2-dihexadecanoyl-sn-glycerol 3-phosphate + H+  (periplasm)

165. Phosphatidate phosphatase (periplasmic, n-C16:0) (PAPA160pp), EC 3.1.3.4
   H2O + 1,2-dihexadecanoyl-sn-glycerol 3-phosphate → Phosphate + 1,2-Diacyl-sn-glycerol (dihexadecanoyl, n-C16:0)  (periplasm)

166. Phospholipase A1 (phosphatidate, n-C16:0) (periplasm) (PLIPA1A160pp), EC 3.1.1.32
   H2O + 1,2-dihexadecanoyl-sn-glycerol 3-phosphate → 2-hexadecanoyl-sn-glycerol 3-phosphate + Hexadecanoate (n-C16:0)  (periplasm)

167. Phospholipase A2 (phosphatidate, n-C16:0) (periplasm) (PLIPA2A160pp), EC 3.1.1.4
   H2O + 1,2-dihexadecanoyl-sn-glycerol 3-phosphate → 1-hexadecanoyl-sn-glycerol 3-phosphate + Hexadecanoate (n-C16:0) + H+  (periplasm)

168. Lysophospholipase L1 (2-acylglycerophosphotidate, n-C16:0) (periplasm) (LPLIPAL1A160pp), EC 3.1.1.5
   1-hexadecanoyl-sn-glycerol 3-phosphate + H2O → Hexadecanoate (n-C16:0) + Glycerol 3-phosphate + H+  (periplasm)

169. Apolipoprotein N-acyltransferase (phosphatidylglycerol, periplasm) (ALPATG160pp)
   Applipoprotein + Phosphatidylglycerol (dihexadecanoyl, n-C16:0) → Lipoprotein + 2-Acyl-sn-glycero-3-phosphoglycerol (n-C16:0)  (periplasm)

170. Phospholipase A1 (phosphatidylglycerol, n-C16:0) (periplasm) (PLIPA1G160pp)
   H2O + Phosphatidylglycerol (dihexadecanoyl, n-C16:0) → Hexadecanoate (n-C16:0) + 2-Acyl-sn-glycero-3-phosphoglycerol (n-C16:0) + H+  (periplasm)

171. Phospholipase A2 (phosphatidylglycerol, n-C16:0) (periplasm) (PLIPA2G160pp)
   H2O + Phosphatidylglycerol (dihexadecanoyl, n-C16:0) → Hexadecanoate (n-C16:0) + 1-Acyl-sn-glycero-3-phosphoglycerol (n-C16:0) + H+  (periplasm)

172. Lysophospholipase L1 (2-acylglycerophosphoglycerol, n-C16:0) (periplasm) (LPLIPAL1G160pp)
   1-Acyl-sn-glycero-3-phosphoglycerol (n-C16:0) + H2O → Hexadecanoate (n-C16:0) + H+ + Glycerophosphoglycerol  (periplasm)

173. Cardiolipin synthase (periplasmic, n-C16:1) (CLPNS161pp)
   2 Phosphatidylglycerol (dihexadec-9-enoyl, n-C16:1) ⇌ Cardiolipin (tetrahexadec-9-enoyl, n-C16:1) + Glycerol  (periplasm)

174. Cardiolipin hydrolase (periplasm, n-C16:1) (CLPNH161pp)
   Cardiolipin (tetrahexadec-9-enoyl, n-C16:1) + H2O → Phosphatidylglycerol (dihexadec-9-enoyl, n-C16:1) + 1,2-dihexadec-9-enoyl-sn-glycerol 3-phosphate + H+  (periplasm)

175. Phosphatidate phosphatase (periplasmic, n-C16:1) (PAPA161pp)
   H2O + 1,2-dihexadec-9-enoyl-sn-glycerol 3-phosphate → Phosphate + 1,2-Diacyl-sn-glycerol (dihexadec-9-enoyl, n-C16:1)  (periplasm)

176. Phospholipase A1 (phosphatidate, n-C16:1) (periplasm) (PLIPA1A161pp)
   H2O + 1,2-dihexadec-9-enoyl-sn-glycerol 3-phosphate → Hexadecenoate (n-C16:1) + 2-hexadec-9-enoyl-sn-glycerol 3-phosphate  (periplasm)

177. Phospholipase A2 (phosphatidate, n-C16:1) (periplasm) (PLIPA2A161pp)
   H2O + 1,2-dihexadec-9-enoyl-sn-glycerol 3-phosphate → 1-hexadec-9-enoyl-sn-glycerol 3-phosphate + Hexadecenoate (n-C16:1) + H+  (periplasm)

178. Lysophospholipase L1 (2-acylglycerophosphotidate, n-C16:1) (periplasm) (LPLIPAL1A161pp)
   1-hexadec-9-enoyl-sn-glycerol 3-phosphate + H2O → Glycerol 3-phosphate + Hexadecenoate (n-C16:1) + H+  (periplasm)

179. Phospholipase A1 (phosphatidylglycerol, n-C16:1) (periplasm) (PLIPA1G161pp)
   H2O + Phosphatidylglycerol (dihexadec-9-enoyl, n-C16:1) → 2-Acyl-sn-glycero-3-phosphoglycerol (n-C16:1) + Hexadecenoate (n-C16:1) + H+  (periplasm)

180. Phospholipase A2 (phosphatidylglycerol, n-C16:1) (periplasm) (PLIPA2G161pp)
   H2O + Phosphatidylglycerol (dihexadec-9-enoyl, n-C16:1) → 1-Acyl-sn-glycero-3-phosphoglycerol (n-C16:1) + Hexadecenoate (n-C16:1) + H+  (periplasm)

181. Lysophospholipase L1 (2-acylglycerophosphoglycerol, n-C16:1) (periplasm) (LPLIPAL1G161pp)
   1-Acyl-sn-glycero-3-phosphoglycerol (n-C16:1) + H2O → Hexadecenoate (n-C16:1) + H+ + Glycerophosphoglycerol  (periplasm)

182. Cardiolipin synthase (periplasmic, n-C18:0) (CLPNS180pp)
   2 Phosphatidylglycerol (dioctadecanoyl, n-C18:0) ⇌ Glycerol + Cardiolipin (tetraoctadecanoyl, n-C18:0)  (periplasm)

183. Cardiolipin hydrolase (periplasm, n-C18:0) (CLPNH180pp)
   Cardiolipin (tetraoctadecanoyl, n-C18:0) + H2O → Phosphatidylglycerol (dioctadecanoyl, n-C18:0) + 1,2-dioctadecanoyl-sn-glycerol 3-phosphate + H+  (periplasm)

184. Phosphatidate phosphatase (periplasmic, n-C18:0) (PAPA180pp)
   H2O + 1,2-dioctadecanoyl-sn-glycerol 3-phosphate → Phosphate + 1,2-Diacyl-sn-glycerol (dioctadecanoyl, n-C18:0)  (periplasm)

185. Phospholipase A1 (phosphatidate, n-C18:0) (periplasm) (PLIPA1A180pp), EC 3.1.1.32
   H2O + 1,2-dioctadecanoyl-sn-glycerol 3-phosphate → 2-octadecanoyl-sn-glycerol 3-phosphate + Octadecanoate (n-C18:0)  (periplasm)

186. Phospholipase A2 (phosphatidate, n-C18:0) (periplasm) (PLIPA2A180pp), EC 3.1.1.4
   H2O + 1,2-dioctadecanoyl-sn-glycerol 3-phosphate → 1-octadecanoyl-sn-glycerol 3-phosphate + Octadecanoate (n-C18:0) + H+  (periplasm)

187. Lysophospholipase L1 (2-acylglycerophosphotidate, n-C18:0) (periplasm) (LPLIPAL1A180pp), EC 3.1.1.5
   1-octadecanoyl-sn-glycerol 3-phosphate + H2O → Glycerol 3-phosphate + Octadecanoate (n-C18:0) + H+  (periplasm)

188. Phospholipase A1 (phosphatidylglycerol, n-C18:0) (periplasm) (PLIPA1G180pp)
   H2O + Phosphatidylglycerol (dioctadecanoyl, n-C18:0) → 2-Acyl-sn-glycero-3-phosphoglycerol (n-C18:0) + Octadecanoate (n-C18:0) + H+  (periplasm)

189. Phospholipase A2 (phosphatidylglycerol, n-C18:0) (periplasm) (PLIPA2G180pp)
   H2O + Phosphatidylglycerol (dioctadecanoyl, n-C18:0) → 1-Acyl-sn-glycero-3-phosphoglycerol (n-C18:0) + Octadecanoate (n-C18:0) + H+  (periplasm)

190. Lysophospholipase L1 (2-acylglycerophosphoglycerol, n-C18:0) (periplasm) (LPLIPAL1G180pp)
   1-Acyl-sn-glycero-3-phosphoglycerol (n-C18:0) + H2O → Octadecanoate (n-C18:0) + H+ + Glycerophosphoglycerol  (periplasm)

191. Cardiolipin synthase (periplasmic, n-C18:1) (CLPNS181pp)
   2 Phosphatidylglycerol (dioctadec-11-enoyl, n-C18:1) ⇌ Glycerol + Cardiolipin (tetraoctadec-11-enoyl, n-C18:1)  (periplasm)

192. Cardiolipin hydrolase (periplasm, n-C18:1) (CLPNH181pp)
   Cardiolipin (tetraoctadec-11-enoyl, n-C18:1) + H2O → Phosphatidylglycerol (dioctadec-11-enoyl, n-C18:1) + 1,2-dioctadec-11-enoyl-sn-glycerol 3-phosphate + H+  (periplasm)

193. Phosphatidate phosphatase (periplasmic, n-C18:1) (PAPA181pp)
   H2O + 1,2-dioctadec-11-enoyl-sn-glycerol 3-phosphate → Phosphate + 1,2-Diacyl-sn-glycerol (dioctadec-11-enoyl, n-C18:1)  (periplasm)

194. Phospholipase A1 (phosphatidate, n-C18:1) (periplasm) (PLIPA1A181pp)
   H2O + 1,2-dioctadec-11-enoyl-sn-glycerol 3-phosphate → Octadecenoate (n-C18:1) + 2-octadec-11-enoyl-sn-glycerol 3-phosphate  (periplasm)

195. Phospholipase A2 (phosphatidate, n-C18:1) (periplasm) (PLIPA2A181pp)
   H2O + 1,2-dioctadec-11-enoyl-sn-glycerol 3-phosphate → Octadecenoate (n-C18:1) + 1-octadec-11-enoyl-sn-glycerol 3-phosphate + H+  (periplasm)

196. Lysophospholipase L1 (2-acylglycerophosphotidate, n-C18:1) (periplasm) (LPLIPAL1A181pp)
   1-octadec-11-enoyl-sn-glycerol 3-phosphate + H2O → Octadecenoate (n-C18:1) + Glycerol 3-phosphate + H+  (periplasm)

197. Phospholipase A1 (phosphatidylglycerol, n-C18:1) (periplasm) (PLIPA1G181pp)
   H2O + Phosphatidylglycerol (dioctadec-11-enoyl, n-C18:1) → Octadecenoate (n-C18:1) + H+ + 2-Acyl-sn-glycero-3-phosphoglycerol (n-C18:1)  (periplasm)

198. Phospholipase A2 (phosphatidylglycerol, n-C18:1) (periplasm) (PLIPA2G181pp)
   H2O + Phosphatidylglycerol (dioctadec-11-enoyl, n-C18:1) → Octadecenoate (n-C18:1) + H+ + 1-Acyl-sn-glycero-3-phosphoglycerol (n-C18:1)  (periplasm)

199. Lysophospholipase L1 (2-acylglycerophosphoglycerol, n-C18:1) (periplasm) (LPLIPAL1G181pp)
   1-Acyl-sn-glycero-3-phosphoglycerol (n-C18:1) + H2O → Octadecenoate (n-C18:1) + H+ + Glycerophosphoglycerol  (periplasm)

200. Phosphatidylglycerol phosphate phosphatase (periplasm, n-C14:0) (PGPP140pp)
   H2O + Phosphatidylglycerophosphate (ditetradecanoyl, n-C14:0) → Phosphatidylglycerol (ditetradecanoyl, n-C14:0) + Phosphate  (periplasm)

201. Phosphatidylglycerol phosphate phosphatase (periplasm, n-C14:1) (PGPP141pp)
   H2O + Phosphatidylglycerophosphate (ditetradec-7-enoyl, n-C14:1) → Phosphatidylglycerol (ditetradec-7-enoyl, n-C14:1) + Phosphate  (periplasm)

202. Phosphatidylglycerol phosphate phosphatase (periplasm, n-C16:0) (PGPP160pp), EC 3.1.3.27
   H2O + Phosphatidylglycerophosphate (dihexadecanoyl, n-C16:0) → Phosphate + Phosphatidylglycerol (dihexadecanoyl, n-C16:0)  (periplasm)

203. Phosphatidylglycerol phosphate phosphatase (periplasm, n-C16:1) (PGPP161pp), EC 3.1.3.27
   H2O + Phosphatidylglycerophosphate (dihexadec-9-enoyl, n-C16:1) → Phosphatidylglycerol (dihexadec-9-enoyl, n-C16:1) + Phosphate  (periplasm)

204. Phosphatidylglycerol phosphate phosphatase (periplasm, n-C18:0) (PGPP180pp), EC 3.1.3.27
   H2O + Phosphatidylglycerophosphate (dioctadecanoyl, n-C18:0) → Phosphate + Phosphatidylglycerol (dioctadecanoyl, n-C18:0)  (periplasm)

205. Phosphatidylglycerol phosphate phosphatase (periplasm, n-C18:1) (PGPP181pp), EC 3.1.3.27
   H2O + Phosphatidylglycerophosphate (dioctadec-11-enoyl, n-C18:1) → Phosphatidylglycerol (dioctadec-11-enoyl, n-C18:1) + Phosphate  (periplasm)

206. Phospholipase A1 (phosphatidylethanolamine, n-C12:0) (periplasm) (PLIPA1E120pp)
   H2O + Phosphatidylethanolamine (didodecanoyl, n-C12:0) → Dodecanoate (n-C12:0) + 2-Acyl-sn-glycero-3-phosphoethanolamine (n-C12:0) + H+  (periplasm)

207. Phospholipase A1 (phosphatidylethanolamine, n-C14:0) (periplasm) (PLIPA1E140pp)
   H2O + Phosphatidylethanolamine (ditetradecanoyl, n-C14:0) → Tetradecanoate (n-C14:0) + 2-Acyl-sn-glycero-3-phosphoethanolamine (n-C14:0) + H+  (periplasm)

208. Phospholipase A1 (phosphatidylethanolamine, n-C14:1) (periplasm) (PLIPA1E141pp)
   H2O + Phosphatidylethanolamine (ditetradec-7-enoyl, n-C14:1) → Tetradecenoate (n-C14:1) + 2-Acyl-sn-glycero-3-phosphoethanolamine (n-C14:1) + H+  (periplasm)

209. Phospholipase A1 (phosphatidylethanolamine, n-C16:0) (periplasm) (PLIPA1E160pp), EC 3.1.1.32
   H2O + Phosphatidylethanolamine (dihexadecanoyl, n-C16:0) → 2-Acyl-sn-glycero-3-phosphoethanolamine (n-C16:0) + Hexadecanoate (n-C16:0) + H+  (periplasm)

210. Phospholipase A1 (phosphatidylethanolamine, n-C16:1) (periplasm) (PLIPA1E161pp)
   H2O + Phosphatidylethanolamine (dihexadec-9enoyl, n-C16:1) → 2-Acyl-sn-glycero-3-phosphoethanolamine (n-C16:1) + Hexadecenoate (n-C16:1) + H+  (periplasm)

211. Phospholipase A1 (phosphatidylethanolamine, n-C18:0) (periplasm) (PLIPA1E180pp), EC 3.1.1.32
   H2O + Phosphatidylethanolamine (dioctadecanoyl, n-C18:0) → 2-Acyl-sn-glycero-3-phosphoethanolamine (n-C18:0) + Octadecanoate (n-C18:0) + H+  (periplasm)

212. Phospholipase A1 (phosphatidylethanolamine, n-C18:1) (periplasm) (PLIPA1E181pp)
   H2O + Phosphatidylethanolamine (dioctadec-11-enoyl, n-C18:1) → Octadecenoate (n-C18:1) + 2-Acyl-sn-glycero-3-phosphoethanolamine (n-C18:1) + H+  (periplasm)

213. Phospholipase A2 (phosphatidylethanolamine, n-C12:0) (periplasm) (PLIPA2E120pp)
   H2O + Phosphatidylethanolamine (didodecanoyl, n-C12:0) → Dodecanoate (n-C12:0) + 1-Acyl-sn-glycero-3-phosphoethanolamine (n-C12:0) + H+  (periplasm)

214. Lysophospholipase L1 (2-acylglycerophosphoethanolamine, n-C12:0) (periplasm) (LPLIPAL1E120pp)
   1-Acyl-sn-glycero-3-phosphoethanolamine (n-C12:0) + H2O → Dodecanoate (n-C12:0) + H+ + Sn-Glycero-3-phosphoethanolamine  (periplasm)

215. Glycerophosphodiester phosphodiesterase (Glycerophosphoethanolamine) (GPDDA2pp), EC 3.1.4.2, 3.1.4.46
   Sn-Glycero-3-phosphoethanolamine + H2O → Ethanolamine + Glycerol 3-phosphate + H+  (periplasm)

216. Phospholipase A2 (phosphatidylethanolamine, n-C14:0) (periplasm) (PLIPA2E140pp)
   H2O + Phosphatidylethanolamine (ditetradecanoyl, n-C14:0) → Tetradecanoate (n-C14:0) + 1-Acyl-sn-glycero-3-phosphoethanolamine (n-C14:0) + H+  (periplasm)

217. Lysophospholipase L1 (2-acylglycerophosphoethanolamine, n-C14:0) (periplasm) (LPLIPAL1E140pp)
   1-Acyl-sn-glycero-3-phosphoethanolamine (n-C14:0) + H2O → Tetradecanoate (n-C14:0) + H+ + Sn-Glycero-3-phosphoethanolamine  (periplasm)

218. Phospholipase A2 (phosphatidylethanolamine, n-C14:1) (periplasm) (PLIPA2E141pp)
   H2O + Phosphatidylethanolamine (ditetradec-7-enoyl, n-C14:1) → 1-Acyl-sn-glycero-3-phosphoethanolamine (n-C14:1) + Tetradecenoate (n-C14:1) + H+  (periplasm)

219. Lysophospholipase L1 (2-acylglycerophosphoethanolamine, n-C14:1) (periplasm) (LPLIPAL1E141pp)
   1-Acyl-sn-glycero-3-phosphoethanolamine (n-C14:1) + H2O → Tetradecenoate (n-C14:1) + H+ + Sn-Glycero-3-phosphoethanolamine  (periplasm)

220. Phospholipase A2 (phosphatidylethanolamine, n-C16:0) (periplasm) (PLIPA2E160pp)
   H2O + Phosphatidylethanolamine (dihexadecanoyl, n-C16:0) → Hexadecanoate (n-C16:0) + 1-Acyl-sn-glycero-3-phosphoethanolamine (n-C16:0) + H+  (periplasm)

221. Lysophospholipase L1 (2-acylglycerophosphoethanolamine, n-C16:0) (periplasm) (LPLIPAL1E160pp)
   1-Acyl-sn-glycero-3-phosphoethanolamine (n-C16:0) + H2O → Hexadecanoate (n-C16:0) + H+ + Sn-Glycero-3-phosphoethanolamine  (periplasm)

222. Phospholipase A2 (phosphatidylethanolamine, n-C16:1) (periplasm) (PLIPA2E161pp)
   H2O + Phosphatidylethanolamine (dihexadec-9enoyl, n-C16:1) → 1-Acyl-sn-glycero-3-phosphoethanolamine (n-C16:1) + Hexadecenoate (n-C16:1) + H+  (periplasm)

223. Lysophospholipase L1 (2-acylglycerophosphoethanolamine, n-C16:1) (periplasm) (LPLIPAL1E161pp)
   1-Acyl-sn-glycero-3-phosphoethanolamine (n-C16:1) + H2O → Hexadecenoate (n-C16:1) + H+ + Sn-Glycero-3-phosphoethanolamine  (periplasm)

224. Phospholipase A2 (phosphatidylethanolamine, n-C18:0) (periplasm) (PLIPA2E180pp)
   H2O + Phosphatidylethanolamine (dioctadecanoyl, n-C18:0) → 1-Acyl-sn-glycero-3-phosphoethanolamine (n-C18:0) + Octadecanoate (n-C18:0) + H+  (periplasm)

225. Lysophospholipase L1 (2-acylglycerophosphoethanolamine, n-C18:0) (periplasm) (LPLIPAL1E180pp)
   1-Acyl-sn-glycero-3-phosphoethanolamine (n-C18:0) + H2O → Octadecanoate (n-C18:0) + H+ + Sn-Glycero-3-phosphoethanolamine  (periplasm)

226. Phospholipase A2 (phosphatidylethanolamine, n-C18:1) (periplasm) (PLIPA2E181pp)
   H2O + Phosphatidylethanolamine (dioctadec-11-enoyl, n-C18:1) → Octadecenoate (n-C18:1) + 1-Acyl-sn-glycero-3-phosphoethanolamine (n-C18:1) + H+  (periplasm)

227. Lysophospholipase L1 (2-acylglycerophosphoethanolamine, n-C18:1) (periplasm) (LPLIPAL1E181pp)
   1-Acyl-sn-glycero-3-phosphoethanolamine (n-C18:1) + H2O → Octadecenoate (n-C18:1) + H+ + Sn-Glycero-3-phosphoethanolamine  (periplasm)